One subsystem of L_lactis_NZ9000 (DriesClose/Validation-PaRMMoSaHN), a genome-scale metabolic model of an organism or community that the file does not name: 18 reactions and 1 gene.

1. Tryptamine:oxygen oxidoreductase(deaminating)(flavin-containing), EC 1.4.3.4, 1.4.3.9
   H2O + O2 + Tryptamine -> NH3 + H2O2 + Indoleacetaldehyde  (cytosol)
   Genes: KDHFCO_01795

2. Tyramine:oxygen oxidoreductase(deaminating)(flavin-containing), EC 1.4.3.4, 1.4.3.9
   H2O + O2 + Tyramine -> NH3 + H2O2 + 4-Hydroxyphenylacetaldehyde  (cytosol)
   Genes: KDHFCO_01795

3. Aminoacetone:oxygen oxidoreductase(deaminating)(flavin-containing), EC 1.4.3.4, 1.4.3.9
   H2O + O2 + Aminoacetone -> NH3 + H2O2 + 2-Oxopropanal  (cytosol)
   Genes: KDHFCO_01795

4. 4-[(1R)-2-Amino-1-hydroxyethyl]-1,2-benzenediol:oxygen oxidoreductase(deaminating)(flavin-containing), EC 1.4.3.4, 1.4.3.9
   H2O + O2 + Arterenol -> NH3 + H2O2 + 3,4-Dihydroxymandelaldehyde  (cytosol)
   Genes: KDHFCO_01795

5. Phenethylamine:oxygen oxidoreductase (deaminating), EC 1.4.3.4, 1.4.3.9
   H2O + O2 + Phenethylamine -> NH3 + H2O2 + alpha-Tolualdehyde  (cytosol)
   Genes: KDHFCO_01795

6. 5-Hydroxytryptamine:oxygen oxidoreductase(deaminating)(flavin-containing), EC 1.4.3.4, 1.4.3.9
   H2O + O2 + Serotonin -> NH3 + H2O2 + 5-Hydroxyindoleacetaldehyde  (cytosol)
   Genes: KDHFCO_01795

7. 4-[(1R)-1-Hydroxy-2-(methylamino)ethyl]-1,2-benzenediol:oxygen oxidoreductase(deaminating)(flavin-containing), EC 1.4.3.4, 1.4.3.9
   H2O + O2 + L-Adrenaline -> H2O2 + Methanamine + 3,4-Dihydroxymandelaldehyde  (cytosol)
   Genes: KDHFCO_01795

8. N-Acetylputrescine:oxygen oxidoreductase(deaminating)(flavin-containing), EC 1.4.3.4, 1.4.3.9
   H2O + O2 + N-Acetylputrescine -> NH3 + H2O2 + N4-Acetylaminobutanal  (cytosol)
   Genes: KDHFCO_01795

9. 4-(2-Aminoethyl)-1,2-benzenediol:oxygen oxidoreductase(deaminating)(flavin-containing), EC 1.4.3.4, 1.4.3.9
   H2O + O2 + Dopamine -> NH3 + H2O2 + Protocatechuatealdehyde  (cytosol)
   Genes: KDHFCO_01795

10. N-Methylhistamine:oxygen oxidoreductase (deaminating) (copper-containing), EC 1.4.3.4, 1.4.3.9
   H2O + O2 + 3-Methylhistamine -> NH3 + H2O2 + Methylimidazoleacetaldehyde  (cytosol)
   Genes: KDHFCO_01795

11. 3-Methoxytyramine:oxygen oxidoreductase (deaminating) (copper-containing), EC 1.4.3.4, 1.4.3.9
   H2O + O2 + 3-Methoxytyramine -> NH3 + H2O2 + 3-Methoxy-4-hydroxyphenylacetaldehyde  (cytosol)
   Genes: KDHFCO_01795

12. L-Normetanephrine:oxygen oxidoreductase (deaminating) (copper-containing), EC 1.4.3.4, 1.4.3.9
   H2O + O2 + L-Normetanephrine -> NH3 + H2O2 + 3-Methoxy-4-hydroxyphenylglycolaldehyde  (cytosol)
   Genes: KDHFCO_01795

13. L-Metanephrine:oxygen oxidoreductase (deaminating) (flavin-containing), EC 1.4.3.4, 1.4.3.9
   H2O + O2 + L-Metanephrine -> H2O2 + Methanamine + 3-Methoxy-4-hydroxyphenylglycolaldehyde  (cytosol)
   Genes: KDHFCO_01795

14. 3-Hydroxykynurenamine:oxygen oxidoreductase(deaminating)(flavin-containing), EC 1.4.3.4, 1.4.3.9
   O2 + 3-Hydroxykynurenamine -> NH3 + H2O2 + Quinoline-4,8-diol  (cytosol)
   Genes: KDHFCO_01795

15. 5-Hydroxykynurenamine:oxygen oxidoreductase(deaminating)(flavin-containing), EC 1.4.3.4, 1.4.3.9
   O2 + 5-Hydroxykynurenamine -> NH3 + H2O2 + Quinoline-4,6-diol  (cytosol)
   Genes: KDHFCO_01795

16. didemethylcitalopram:oxygen oxidoreductase(deaminating)(flavin-containing), EC 1.4.3.4, 1.4.3.9
   H2O + O2 + Didemethylcitalopram -> NH3 + H2O2 + Citalopram aldehyde  (cytosol)
   Genes: KDHFCO_01795

17. Citalopram:oxygen oxidoreductase(deaminating)(flavin-containing), EC 1.4.3.4, 1.4.3.9
   H2O + O2 + Citalopram -> H2O2 + Citalopram aldehyde + (CH3)2NH  (cytosol)
   Genes: KDHFCO_01795

18. Demethylcitalopram:oxygen oxidoreductase(deaminating)(flavin-containing), EC 1.4.3.4, 1.4.3.9
   H2O + O2 + Demethylcitalopram -> H2O2 + Methanamine + Citalopram aldehyde  (cytosol)
   Genes: KDHFCO_01795

Subsystem: phenylethylamine degradation I